One subsystem of C_acetobutylicum (DriesClose/Validation-PaRMMoSaHN), a genome-scale metabolic model of an organism or community that the file does not name: 6 reactions and 2 genes.

reaction | equation | compartment | EC | gene rule | PMID
D-glucose-6-phosphate aldose-ketose-isomerase | D-glucose-6-phosphate <=> D-fructose-6-phosphate | cytosol | 5.3.1.9 | BCPNCO_13750 | -
L-glutamine:D-fructose-6-phosphate isomerase (deaminating) | L-Glutamine + D-fructose-6-phosphate <=> L-Glutamate + D-Glucosamine phosphate | cytosol | 2.6.1.16, 5.3.1.19 | BCPNCO_00925 | -
L-glutamine:D-fructose-6-phosphate isomerase (deaminating) | L-Glutamine + 6-O-phosphonato-beta-D-fructofuranose <=> L-Glutamate + D-Glucosamine phosphate | cytosol | 2.6.1.16, 5.3.1.19 | BCPNCO_00925 | -
beta-D-Glucose 6-phosphate ketol-isomerase | beta-D-Glucose 6-phosphate <=> D-fructose-6-phosphate | cytosol | 5.3.1.9 | BCPNCO_13750 | -
alpha-D-Glucose 6-phosphate ketol-isomerase | D-glucose-6-phosphate <=> beta-D-Glucose 6-phosphate | cytosol | 5.3.1.9 | BCPNCO_13750 | -
alpha-D-Glucose 6-phosphate ketol-isomerase | 6-O-phosphonato-alpha-D-glucopyranose <=> 6-O-phosphonato-beta-D-fructofuranose | cytosol | 5.3.1.9 | BCPNCO_13750 | -

Subsystem: UDP-N-acetyl-D-galactosamine biosynthesis III